One subsystem of GCA_042849935.1 (dienerlab/2026_strain_course), a genome-scale metabolic model of an organism or community that the file does not name: 4 reactions and 4 genes.

reaction | equation | compartment | EC | gene rule | PMID
acetyl-CoA:phosphate acetyltransferase | Phosphate + Acetyl-CoA <-> CoA + Acetylphosphate | cytosol | 2.3.1.8 | BAABZL010000001_1_2112 or BAABZL010000001_1_2810 | -
ATP:acetate phosphotransferase | ATP + Acetate <-> ADP + Acetylphosphate | cytosol | 2.7.2.1 | BAABZL010000001_1_2811 or BAABZL010000001_1_3536 | -
ATP:propanoate phosphotransferase | ATP + Propionate <-> ADP + Propionyl phosphate | cytosol | 2.7.2.15, 2.7.2.1 | BAABZL010000001_1_2811 or BAABZL010000001_1_3536 | -
pyruvate ferredoxin oxidoreductase | H+ + CO2 + Acetyl-CoA + 2 Reducedferredoxin <-> Pyruvate + CoA + 2 Oxidizedferredoxin | cytosol | 1.2.7.1 | - | -

Subsystem: lactate fermentation to acetate, CO2 and hydrogen (Desulfovibrionales)